Pathway: Carbon metabolism - Vespa velutina (Asian hornet)
KEGG pathway vve01200
Organism: Vespa velutina (Asian hornet) (Eukaryotes > Animals > Insects > Hymenoptera)
Derived from the reference map by orthology, which does not show that the pathway is active here.
Class: Pathway map

Carbon metabolism is the most basic aspect of life. This map presents an overall view of central carbon metabolism, where the number of carbons is shown for each compound denoted by a circle, excluding a cofactor (CoA, CoM, THF, or THMPT) that is replaced by an asterisk. The map contains carbon utilization pathways of glycolysis (map00010), pentose phosphate pathway (map00030), and citrate cycle (map00020), and six known carbon fixation pathways (map00710 and map00720) as well as some pathways of methane metabolism (map00680). The six carbon fixation pathways are: (1) reductive pentose phosphate cycle (Calvin cycle) in plants and cyanobacteria that perform oxygenic photosynthesis, (2) reductive citrate cycle in photosynthetic green sulfur bacteria and some chemolithoautotrophs, (3) 3-hydroxypropionate bi-cycle in photosynthetic green nonsulfur bacteria, two variants of 4-hydroxybutyrate pathways in Crenarchaeota called (4) hydroxypropionate-hydroxybutyrate cycle and (5) dicarboxylate-hydroxybutyrate cycle, and (6) reductive acetyl-CoA pathway in methanogenic bacteria.

Pentose phosphate pathway (Pentose phosphate cycle) (module M00004, complete in this genome):
Step 1: beta-D-Glucose 6-phosphate => D-Glucono-1,5-lactone 6-phosphate. beta-D-Glucose 6-phosphate + NADP+ <=> D-Glucono-1,5-lactone 6-phosphate + NADPH + H+ (R02736, EC 1.1.1.363, 1.1.1.49). Catalysed by glucose-6-phosphate 1-dehydrogenase: Zw (124951276). Alternatively: beta-D-Glucose 6-phosphate + NAD+ <=> D-Glucono-1,5-lactone 6-phosphate + NADH + H+ (R10907, EC 1.1.1.363). Catalysed by glucose-6-phosphate 1-dehydrogenase: Zw.
Step 2: D-Glucono-1,5-lactone 6-phosphate => 6-Phospho-D-gluconate. D-Glucono-1,5-lactone 6-phosphate + H2O <=> 6-Phospho-D-gluconate (R02035, EC 3.1.1.31). Catalysed by 6-phosphogluconolactonase: Pgls (124955725).
Step 3: 6-Phospho-D-gluconate => D-Ribulose 5-phosphate. 6-Phospho-D-gluconate + NADP+ <=> D-Ribulose 5-phosphate + CO2 + NADPH + H+ (R01528, EC 1.1.1.44). Catalysed by 6-phosphogluconate dehydrogenase: Pgd (124948180). Alternatively: 6-Phospho-D-gluconate + NAD+ <=> D-Ribulose 5-phosphate + CO2 + NADH + H+ (R10221, EC 1.1.1.343). Catalysed by 6-phosphogluconate dehydrogenase: Pgd.
Step 4: D-Ribulose 5-phosphate <=> D-Xylulose 5-phosphate (R01529, EC 5.1.3.1). Catalysed by ribulose-phosphate 3-epimerase: Rpe (124947241).
Step 5: From the product of step 3: D-Ribulose 5-phosphate <=> D-Ribose 5-phosphate. D-Ribose 5-phosphate <=> D-Ribulose 5-phosphate (R01056, EC 5.3.1.6). Catalysed by ribose 5-phosphate isomerase A: Rpi (124957974).
Step 6: D-Ribose 5-phosphate + D-Xylulose 5-phosphate <=> Sedoheptulose 7-phosphate + D-Glyceraldehyde 3-phosphate. Sedoheptulose 7-phosphate + D-Glyceraldehyde 3-phosphate <=> D-Ribose 5-phosphate + D-Xylulose 5-phosphate (R01641, EC 2.2.1.1). Catalysed by transketolase: 124950182.
Step 7: Sedoheptulose 7-phosphate + D-Glyceraldehyde 3-phosphate <=> D-Erythrose 4-phosphate + D-Fructose 6-phosphate (R08575, EC 2.2.1.2). Catalysed by transaldolase: Taldo (124950840).
Step 8: D-Erythrose 4-phosphate + D-Xylulose 5-phosphate <=> D-Fructose 6-phosphate + D-Glyceraldehyde 3-phosphate. D-Fructose 6-phosphate + D-Glyceraldehyde 3-phosphate <=> D-Erythrose 4-phosphate + D-Xylulose 5-phosphate (R01067, EC 2.2.1.1). Catalysed by transketolase: 124950182.
Step 9: D-Fructose 6-phosphate <=> alpha-D-Glucose 6-phosphate. alpha-D-Glucose 6-phosphate <=> D-Fructose 6-phosphate (R13199, EC 5.3.1.9). Catalysed by glucose-6-phosphate isomerase: Pgi (124956918).
Step 10: alpha-D-Glucose 6-phosphate <=> beta-D-Glucose 6-phosphate (R02739, EC 5.3.1.9). Catalysed by glucose-6-phosphate isomerase: Pgi.

Glycolysis (Embden-Meyerhof pathway), glucose => pyruvate (module M00001, complete in this genome):
Step 1: alpha-D-Glucose => alpha-D-Glucose 6-phosphate. ATP + alpha-D-Glucose <=> ADP + alpha-D-Glucose 6-phosphate (R01786, EC 2.7.1.1). Catalysed by hexokinase: Hex-A (124946497), 124952251. Alternatively: alpha-D-Glucose + ADP <=> alpha-D-Glucose 6-phosphate + AMP (R09085, EC 2.7.1.147). Catalysed by ADP-dependent glucokinase: 124954405.
Step 2: alpha-D-Glucose 6-phosphate <=> D-Fructose 6-phosphate. Reaction R13199 (Pgi), as in step 9 of module M00004.
Step 3: D-Fructose 6-phosphate => D-Fructose 1,6-bisphosphate. ATP + D-Fructose 6-phosphate <=> ADP + D-Fructose 1,6-bisphosphate (R00756, EC 2.7.1.11). Catalysed by 6-phosphofructokinase 1: Pfk (124951394).
Step 4: D-Fructose 1,6-bisphosphate <=> Glycerone phosphate + D-Glyceraldehyde 3-phosphate (R01068, EC 4.1.2.13). Catalysed by fructose-bisphosphate aldolase, class I: 124950613, Ald1 (124950626).
Step 5: Glycerone phosphate <=> D-Glyceraldehyde 3-phosphate. D-Glyceraldehyde 3-phosphate <=> Glycerone phosphate (R01015, EC 5.3.1.1). Catalysed by triosephosphate isomerase (TIM): Tpi (124953848).
Step 6: D-Glyceraldehyde 3-phosphate <=> 3-Phospho-D-glyceroyl phosphate. D-Glyceraldehyde 3-phosphate + Orthophosphate + NAD+ <=> 3-Phospho-D-glyceroyl phosphate + NADH + H+ (R01061, EC 1.2.1.12). Catalysed by glyceraldehyde 3-phosphate dehydrogenase (phosphorylating): 124949559, 124949561.
Step 7: 3-Phospho-D-glyceroyl phosphate <=> 3-Phospho-D-glycerate. ATP + 3-Phospho-D-glycerate <=> ADP + 3-Phospho-D-glyceroyl phosphate (R01512, EC 2.7.2.3). Catalysed by phosphoglycerate kinase: Pgk (124952902).
Step 8: 3-Phospho-D-glycerate <=> 2-Phospho-D-glycerate. 2-Phospho-D-glycerate <=> 3-Phospho-D-glycerate (R01518, EC 5.4.2.11). Catalysed by 2,3-bisphosphoglycerate-dependent phosphoglycerate mutase: Pglym78 (124955585).
Step 9: 2-Phospho-D-glycerate <=> Phosphoenolpyruvate. 2-Phospho-D-glycerate <=> Phosphoenolpyruvate + H2O (R00658, EC 4.2.1.11). Catalysed by enolase 1/2/3: Eno (124950966), 124954294.
Step 10: Phosphoenolpyruvate => Pyruvate. ATP + Pyruvate <=> ADP + Phosphoenolpyruvate (R00200, EC 2.7.1.40). Catalysed by pyruvate kinase: 124956459, 124956460.

Citrate cycle (TCA cycle, Krebs cycle) (module M00009, complete in this genome):
Step 1: Acetyl-CoA + Oxaloacetate <=> Citrate. Citrate + CoA <=> Acetyl-CoA + H2O + Oxaloacetate (R00351, EC 2.3.3.1). Catalysed by citrate synthase: kdn (124948182), 124950630.
Step 2: Citrate => Isocitrate. Citrate <=> cis-Aconitate + H2O (R01325, EC 4.2.1.3). Catalysed by aconitate hydratase: 124948713, 124955485. Then: Isocitrate <=> cis-Aconitate + H2O (R01900, EC 4.2.1.3). Catalysed by aconitate hydratase: 124948713, 124955485. Alternatively: Citrate <=> Isocitrate (R01324, EC 4.2.1.3). Catalysed by aconitate hydratase: 124948713, 124955485.
Step 3: Isocitrate => 2-Oxoglutarate. Isocitrate + NADP+ <=> Oxalosuccinate + NADPH + H+ (R01899, EC 1.1.1.42). Catalysed by isocitrate dehydrogenase: Idh (124952147). Then: Oxalosuccinate <=> 2-Oxoglutarate + CO2 (R00268, EC 1.1.1.42). Catalysed by isocitrate dehydrogenase: Idh. Alternatively: Isocitrate + NADP+ <=> 2-Oxoglutarate + CO2 + NADPH + H+ (R00267, EC 1.1.1.42). Catalysed by isocitrate dehydrogenase: Idh. Alternatively: Isocitrate + NAD+ <=> 2-Oxoglutarate + CO2 + NADH + H+ (R00709, EC 1.1.1.41). Catalysed by isocitrate dehydrogenase (NAD+): Idh3a (124951133), Idh3g (124954945), Idh3b (124955198).
Step 4: 2-Oxoglutarate + Enzyme N6-(lipoyl)lysine => [Dihydrolipoyllysine-residue succinyltransferase] S-succinyldihydrolipoyllysine. 2-Oxoglutarate + Thiamin diphosphate <=> 3-Carboxy-1-hydroxypropyl-ThPP + CO2 (R00621, EC 1.2.4.2). Catalysed by 2-oxoglutarate dehydrogenase E1 component: 124948542, Nc73EF (124949891). Then: 3-Carboxy-1-hydroxypropyl-ThPP + Enzyme N6-(lipoyl)lysine <=> [Dihydrolipoyllysine-residue succinyltransferase] S-succinyldihydrolipoyllysine + Thiamin diphosphate (R03316, EC 1.2.4.2). Catalysed by 2-oxoglutarate dehydrogenase E1 component: 124948542, Nc73EF. Alternatively: 2-Oxoglutarate + Enzyme N6-(lipoyl)lysine <=> [Dihydrolipoyllysine-residue succinyltransferase] S-succinyldihydrolipoyllysine + CO2 (R01700, EC 1.2.4.2). Catalysed by 2-oxoglutarate dehydrogenase E1 component: 124948542, Nc73EF.
Step 5: [Dihydrolipoyllysine-residue succinyltransferase] S-succinyldihydrolipoyllysine => Succinyl-CoA + Enzyme N6-(dihydrolipoyl)lysine. Succinyl-CoA + Enzyme N6-(dihydrolipoyl)lysine <=> CoA + [Dihydrolipoyllysine-residue succinyltransferase] S-succinyldihydrolipoyllysine (R02570, EC 2.3.1.61). Catalysed by 2-oxoglutarate dehydrogenase E2 component (dihydrolipoamide succinyltransferase): 124953313.
Step 6: Enzyme N6-(dihydrolipoyl)lysine => Enzyme N6-(lipoyl)lysine. Enzyme N6-(dihydrolipoyl)lysine + NAD+ <=> Enzyme N6-(lipoyl)lysine + NADH + H+ (R07618, EC 1.8.1.4). Catalysed by dihydrolipoyl dehydrogenase: 124956242.
Step 7: Succinyl-CoA <=> Succinate. GTP + Succinate + CoA <=> GDP + Orthophosphate + Succinyl-CoA (R00432, EC 6.2.1.4). Catalysed by succinyl-CoA synthetase alpha subunit: Scsalpha1 (124952862); succinyl-CoA synthetase beta subunit: ScsbetaA (124946794), ScsbetaG (124951483). Alternatively: ITP + Succinate + CoA <=> IDP + Orthophosphate + Succinyl-CoA (R00727, EC 6.2.1.4). Catalysed by succinyl-CoA synthetase alpha subunit: Scsalpha1; succinyl-CoA synthetase beta subunit: ScsbetaA, ScsbetaG.
Step 8: Succinate <=> Fumarate. Quinone + Succinate <=> Hydroquinone + Fumarate (R02164, EC 1.3.5.1). Catalysed by succinate dehydrogenase (ubiquinone) flavoprotein subunit: SdhA (124956093), 124956102; succinate dehydrogenase (ubiquinone) iron-sulfur subunit: 124947496, SdhB (124948804); succinate dehydrogenase (ubiquinone) cytochrome b560 subunit: 124950097; succinate dehydrogenase (ubiquinone) membrane anchor subunit: SdhD (124950331).
Step 9: Fumarate <=> (S)-Malate. (S)-Malate <=> Fumarate + H2O (R01082, EC 4.2.1.2). Catalysed by fumarate hydratase, class II: 124957742.
Step 10: (S)-Malate <=> Oxaloacetate. (S)-Malate + NAD+ <=> Oxaloacetate + NADH + H+ (R00342, EC 1.1.1.37). Catalysed by malate dehydrogenase: Mdh1 (124947327), 124954505; malate dehydrogenase: 124947517, 124948136, Mdh2 (124948829), 124949812.

Malonate semialdehyde pathway, propanoyl-CoA => acetyl-CoA (module M00013, complete in this genome):
Step 1: Propanoyl-CoA => Propenoyl-CoA. Electron-transferring flavoprotein + Propanoyl-CoA <=> Reduced electron-transferring flavoprotein + Propenoyl-CoA (R04432, EC 1.3.8.1). Catalysed by butyryl-CoA dehydrogenase: Arc42 (124949588). Alternatively: Propanoyl-CoA + Oxygen <=> Propenoyl-CoA + Hydrogen peroxide (R12356, EC 1.3.3.6). Catalysed by acyl-CoA oxidase: 124948908, ACOX1 (124953259).
Step 2: Propenoyl-CoA => 3-Hydroxypropionyl-CoA. 3-Hydroxypropionyl-CoA <=> Propenoyl-CoA + H2O (R03045, EC 4.2.1.17, 4.2.1.-). Catalysed by enoyl-CoA hydratase: Echs1 (124952999); multifunctional beta-oxidation protein: 124953862.
Step 3: 3-Hydroxypropionyl-CoA => 3-Hydroxypropanoate. 3-Hydroxypropanoate + CoA <=> 3-Hydroxypropionyl-CoA + H2O (R03158, EC 3.1.2.4). Catalysed by 3-hydroxyisobutyryl-CoA hydrolase: 124949084.
Step 4: 3-Hydroxypropanoate => 3-Oxopropanoate. 3-Hydroxypropanoate + NAD+ <=> 3-Oxopropanoate + NADH + H+ (R01608, EC 1.1.1.59). Catalysed by 3-hydroxyisobutyrate/3-hydroxypropionate dehydrogenase: 124947808.
Step 5: 3-Oxopropanoate => Acetyl-CoA. 3-Oxopropanoate + CoA + NAD+ <=> Acetyl-CoA + CO2 + NADH + H+ (R00705, EC 1.2.1.18, 1.2.1.27). Catalysed by malonate-semialdehyde dehydrogenase (acetylating) / methylmalonate-semialdehyde dehydrogenase: 124951961. Alternatively: 3-Oxopropanoate + CoA + NADP+ <=> Acetyl-CoA + CO2 + NADPH + H+ (R00706, EC 1.2.1.18). Catalysed by malonate-semialdehyde dehydrogenase (acetylating) / methylmalonate-semialdehyde dehydrogenase: 124951961.

Glycine cleavage system (module M00621, complete in this genome):
Step 1: Glycine + Lipoylprotein <=> [Protein]-S8-aminomethyldihydrolipoyllysine + CO2 (R03425, EC 1.4.4.2). Catalysed by glycine cleavage system P protein (glycine dehydrogenase): 124954368.
Step 2: [Protein]-S8-aminomethyldihydrolipoyllysine + Tetrahydrofolate <=> Dihydrolipoylprotein + 5,10-Methylenetetrahydrofolate + Ammonia (R04125, EC 2.1.2.10). Catalysed by glycine cleavage system T protein (aminomethyltransferase): 124951055.
Step 3: Dihydrolipoylprotein => Lipoylprotein. Dihydrolipoylprotein + NAD+ <=> Lipoylprotein + NADH + H+ (R03815, EC 1.8.1.4). Catalysed by dihydrolipoyl dehydrogenase: 124956242.
Step 4: From the substrate of step 2: Glycine + Tetrahydrofolate => Ammonia + 5,10-Methylenetetrahydrofolate. Glycine + Tetrahydrofolate + NAD+ <=> 5,10-Methylenetetrahydrofolate + Ammonia + CO2 + NADH + H+ (R01221, EC 1.4.1.27). Catalysed by glycine cleavage system P protein (glycine dehydrogenase): 124954368; dihydrolipoyl dehydrogenase: 124956242; glycine cleavage system T protein (aminomethyltransferase): 124951055; glycine cleavage system H protein: ppl (124953777).

Serine biosynthesis, glycerate-3P => serine (module M00020, complete in this genome):
Step 1: 3-Phospho-D-glycerate => 3-Phosphonooxypyruvate. 3-Phospho-D-glycerate + NAD+ <=> 3-Phosphonooxypyruvate + NADH + H+ (R01513, EC 1.1.1.95). Catalysed by D-3-phosphoglycerate dehydrogenase / 2-oxoglutarate reductase: 124954732.
Step 2: 3-Phosphonooxypyruvate => O-Phospho-L-serine. O-Phospho-L-serine + 2-Oxoglutarate <=> 3-Phosphonooxypyruvate + L-Glutamate (R04173, EC 2.6.1.52). Catalysed by phosphoserine aminotransferase: 124946363.
Step 3: O-Phospho-L-serine => L-Serine. O-Phospho-L-serine + H2O <=> L-Serine + Orthophosphate (R00582, EC 3.1.3.3). Catalysed by phosphoserine phosphatase: aay (124952523).

Reductive pentose phosphate cycle (Calvin cycle) (module M00165, partly present):
Step 1: CO2 + D-Ribulose 1,5-bisphosphate => 3-Phospho-D-glycerate. Reaction R00024. No gene is listed for this step.
Step 2: 3-Phospho-D-glycerate <=> 3-Phospho-D-glyceroyl phosphate. Reaction R01512 (Pgk), as in step 7 of module M00001.
Step 3: 3-Phospho-D-glyceroyl phosphate <=> D-Glyceraldehyde 3-phosphate. Reaction R01061 (124949559, 124949561), as in step 6 of module M00001.
Step 4: D-Glyceraldehyde 3-phosphate <=> Glycerone phosphate. Reaction R01015 (Tpi), as in step 5 of module M00001.
Step 5: D-Glyceraldehyde 3-phosphate + Glycerone phosphate <=> D-Fructose 1,6-bisphosphate. Reaction R01068 (124950613, Ald1), as in step 4 of module M00001.
Step 6: D-Fructose 1,6-bisphosphate => D-Fructose 6-phosphate. D-Fructose 1,6-bisphosphate + H2O <=> D-Fructose 6-phosphate + Orthophosphate (R00762, EC 3.1.3.11). Catalysed by fructose-1,6-bisphosphatase I: fbp (124947375).
Step 7: D-Fructose 6-phosphate + D-Glyceraldehyde 3-phosphate <=> D-Erythrose 4-phosphate + D-Xylulose 5-phosphate. Reaction R01067 (124950182), as in step 8 of module M00004.
Step 8: D-Erythrose 4-phosphate + Glycerone phosphate => Sedoheptulose 1,7-bisphosphate. Sedoheptulose 1,7-bisphosphate <=> Glycerone phosphate + D-Erythrose 4-phosphate (R01829, EC 4.1.2.13). Catalysed by fructose-bisphosphate aldolase, class I: 124950613, Ald1.
Step 9: From the product of step 7: D-Erythrose 4-phosphate + D-Fructose 6-phosphate <=> Sedoheptulose 7-phosphate + D-Glyceraldehyde 3-phosphate. Reaction R08575 (Taldo), as in step 7 of module M00004.
Step 10: From the product of step 8: Sedoheptulose 1,7-bisphosphate => Sedoheptulose 7-phosphate. Reaction R01845. No gene is listed for this step.
Step 11: Sedoheptulose 7-phosphate + D-Glyceraldehyde 3-phosphate <=> D-Ribose 5-phosphate + D-Xylulose 5-phosphate. Reaction R01641 (124950182), as in step 6 of module M00004.
Step 12: D-Ribose 5-phosphate <=> D-Ribulose 5-phosphate. Reaction R01056 (Rpi), as in step 5 of module M00004.
Step 13: From the product of step 11: D-Xylulose 5-phosphate <=> D-Ribulose 5-phosphate. Reaction R01529 (Rpe), as in step 4 of module M00004.
Step 14: D-Ribulose 5-phosphate => D-Ribulose 1,5-bisphosphate. Reaction R01523. No gene is listed for this step.

Photorespiration (module M00532, partly present):
Step 1: D-Ribulose 1,5-bisphosphate => 2-Phosphoglycolate + 3-Phospho-D-glycerate. Reaction R03140. No gene is listed for this step.
Step 2: 2-Phosphoglycolate => Glycolate. 2-Phosphoglycolate + H2O <=> Glycolate + Orthophosphate (R01334, EC 3.1.3.18). Catalysed by phosphoglycolate phosphatase: 124955647, 124955659.
Step 3: Glycolate + Oxygen <=> Glyoxylate + Hydrogen peroxide (R00475, EC 1.1.3.15). Catalysed by (S)-2-hydroxy-acid oxidase: Hao (124950457).
Step 4: Hydrogen peroxide => Oxygen. 2 Hydrogen peroxide <=> Oxygen + 2 H2O (R00009, EC 1.11.1.6). Catalysed by catalase: Cat (124950328).
Step 5: From the product of step 3: Glyoxylate + L-Glutamate => 2-Oxoglutarate + Glycine. Glycine + 2-Oxoglutarate <=> Glyoxylate + L-Glutamate (R00372, EC 2.6.1.44). Catalysed by alanine-glyoxylate transaminase / (R)-3-amino-2-methylpropionate-pyruvate transaminase: 124952467; alanine-glyoxylate transaminase / serine-glyoxylate transaminase / serine-pyruvate transaminase: Agxt (124957395).
Alternative to step 5: Glyoxylate => Glycine. L-Alanine + Glyoxylate <=> Pyruvate + Glycine (R00369, EC 2.6.1.44). Catalysed by alanine-glyoxylate transaminase / (R)-3-amino-2-methylpropionate-pyruvate transaminase: 124952467; alanine-glyoxylate transaminase / serine-glyoxylate transaminase / serine-pyruvate transaminase: Agxt.
Step 6: Glycine => L-Serine. 5,10-Methylenetetrahydrofolate + Glycine + H2O <=> Tetrahydrofolate + L-Serine (R00945, EC 2.1.2.1). Catalysed by glycine hydroxymethyltransferase: Shmt (124948628).
Step 7: L-Serine + Glyoxylate <=> Hydroxypyruvate + Glycine (R00588, EC 2.6.1.45). Catalysed by alanine-glyoxylate transaminase / serine-glyoxylate transaminase / serine-pyruvate transaminase: Agxt.
Step 8: Hydroxypyruvate => D-Glycerate. Reaction R01388 or R01392. No gene is listed for this step.
Step 9: D-Glycerate => 3-Phospho-D-glycerate. Reaction R01514. No gene is listed for this step.
Step 10: From the product of step 7: Glycine => Ammonia. Reaction R01221 (124954368, 124956242, 124951055, ppl), as in step 4 of module M00621.

Further reactions:
Crotonoyl-CoA <=> (S)-3-Hydroxybutanoyl-CoA. (S)-3-Hydroxybutanoyl-CoA <=> Crotonoyl-CoA + H2O (R03026, EC 4.2.1.17). Catalysed by enoyl-CoA hydratase: Echs1.
Acetoacetyl-CoA <=> Acetyl-CoA. 2 Acetyl-CoA <=> CoA + Acetoacetyl-CoA (R00238, EC 2.3.1.9). Catalysed by acetyl-CoA C-acetyltransferase: Acat1 (124955220), Acat2 (124957761).
Pyruvate => Oxaloacetate. ATP + Pyruvate + HCO3- <=> ADP + Orthophosphate + Oxaloacetate (R00344, EC 6.4.1.1). Catalysed by pyruvate carboxylase: PCB (124951960).
D-Glycerate => 2-Phospho-D-glycerate. D-Glycerate + ATP <=> 2-Phospho-D-glycerate + ADP (R08572, EC 2.7.1.165). Catalysed by glycerate 2-kinase: 124950587, 124954868.
Oxaloacetate <=> L-Aspartate. L-Aspartate + 2-Oxoglutarate <=> Oxaloacetate + L-Glutamate (R00355, EC 2.6.1.1). Catalysed by aspartate aminotransferase, cytoplasmic: Got1 (124948039); aspartate aminotransferase, mitochondrial: Got2 (124950390).
Pyruvate <=> L-Alanine. L-Alanine + 2-Oxoglutarate <=> Pyruvate + L-Glutamate (R00258, EC 2.6.1.2). Catalysed by alanine transaminase: 124947557.
Acetate => Acetyl-CoA. ATP + Acetate + CoA <=> AMP + Diphosphate + Acetyl-CoA (R00235, EC 6.2.1.1). Catalysed by acetyl-CoA synthetase: AcCoAS (124954287).
Glycerone => Glycerone phosphate. ATP + Glycerone <=> ADP + Glycerone phosphate (R01011, EC 2.7.1.29). Catalysed by triose/dihydroxyacetone kinase / FAD-AMP lyase (cyclizing): 124952637.
(S)-Malate <=> Pyruvate + CO2. (S)-Malate + NADP+ <=> Pyruvate + CO2 + NADPH + H+ (R00216, EC 1.1.1.40). Catalysed by malate dehydrogenase (oxaloacetate-decarboxylating)(NADP+): Men (124947460), Men-b (124953411).
D-Ribose 5-phosphate <=> 5-Phospho-alpha-D-ribose 1-diphosphate. ATP + D-Ribose 5-phosphate <=> AMP + 5-Phospho-alpha-D-ribose 1-diphosphate (R01049, EC 2.7.6.1). Catalysed by ribose-phosphate pyrophosphokinase: Prps (124954301).
2-Oxoglutarate <=> L-Glutamate. L-Glutamate + NADP+ + H2O <=> 2-Oxoglutarate + Ammonia + NADPH + H+ (R00248, EC 1.4.1.3). Catalysed by glutamate dehydrogenase (NAD(P)+): Gdh (124952548).
Pyruvate => Acetyl-CoA. Pyruvate + CoA + NAD+ <=> Acetyl-CoA + CO2 + NADH + H+ (R00209, EC 1.2.1.104). Catalysed by pyruvate dehydrogenase E1 component subunit alpha: 124948650, 124951321; pyruvate dehydrogenase E1 component subunit beta: Pdhb (124955279); dihydrolipoyl dehydrogenase: 124956242; pyruvate dehydrogenase E2 component (dihydrolipoyllysine-residue acetyltransferase): muc (124948530), 124954403.
Butanoyl-CoA => Crotonoyl-CoA. Butanoyl-CoA + FAD <=> FADH2 + Crotonoyl-CoA (R01175, EC 1.3.3.6, 1.3.8.1). Catalysed by acyl-CoA oxidase: 124948908, ACOX1; butyryl-CoA dehydrogenase: Arc42.
2-Oxoglutarate => Succinyl-CoA. 2-Oxoglutarate + CoA + NAD+ <=> Succinyl-CoA + CO2 + NADH + H+ (R08549, EC 1.2.1.105). Catalysed by 2-oxoglutarate dehydrogenase E1 component: 124948542, Nc73EF; dihydrolipoyl dehydrogenase: 124956242; 2-oxoglutarate dehydrogenase E2 component (dihydrolipoamide succinyltransferase): 124953313.
alpha-D-Glucose 6-phosphate <=> beta-D-Fructose 6-phosphate (R02740, EC 5.3.1.9). Catalysed by glucose-6-phosphate isomerase: Pgi.
Formaldehyde => Formate. S-Formylglutathione + H2O <=> Formate + Glutathione (R00527, EC 3.1.2.12). Catalysed by S-formylglutathione hydrolase: 124950233.
Formaldehyde => Formate. S-(Hydroxymethyl)glutathione + NAD+ <=> S-Formylglutathione + NADH + H+ (R06983, EC 1.1.1.284). Catalysed by S-(hydroxymethyl)glutathione dehydrogenase / alcohol dehydrogenase: Fdh (124953856).
D-Glucono-1,5-lactone => D-Gluconic acid. D-Glucono-1,5-lactone + H2O <=> D-Gluconic acid (R01519, EC 3.1.1.17). Catalysed by gluconolactonase: 124954345.

Modules complete in this genome:
Serine biosynthesis, glycerate-3P => serine (M00020)
Citrate cycle, first carbon oxidation, oxaloacetate => 2-oxoglutarate (M00010)
Citrate cycle, second carbon oxidation, 2-oxoglutarate => oxaloacetate (M00011)
Glycolysis, core module involving three-carbon compounds (M00002)
Pentose phosphate pathway (Pentose phosphate cycle) (M00004)
PRPP biosynthesis, ribose-5P => PRPP (M00005)
Pentose phosphate pathway, oxidative phase, glucose-6P => ribulose-5P (M00006)
Glycolysis (Embden-Meyerhof pathway), glucose => pyruvate (M00001)
Pentose phosphate pathway, non-oxidative phase, fructose-6P => ribose-5P (M00007)
Citrate cycle (TCA cycle, Krebs cycle) (M00009)
Malonate semialdehyde pathway, propanoyl-CoA => acetyl-CoA (M00013)
Glycine cleavage system (M00621)
Pyruvate oxidation, pyruvate => acetyl-CoA (M00307)
